Drug metabolism in Lactococcus garvieae Lg2
Subsystem of AGORA2 Lactococcus garvieae Lg2, a genome-scale metabolic model of Lactococcus garvieae Lg2, version 2.01. It holds 4 reactions and 2 genes.
Reactions are grouped by the subsystem they have in other AGORA2 strains.

reaction | equation | compartment | EC | gene rule | PMID
CAP_NR: Chloramphenicol Microbiota nitroreduction | Chloramphenicol + H+ + NADPH <=> H2O + NADP+ + Nitrosochloramphenicol | cytoplasm | - | 420890.5.95.peg | -
CZP_NR: Clonazepam Microbiota nitroreduction | Clonazepam + 3 H+ + 3 NADPH <=> 7-Aminoclonazepam + 2 H2O + 3 NADP+ | cytoplasm | - | 420890.5.95.peg | -
DFDCYTDD: Cytidine Deaminase (Gemcitabine) | Gemcitabine + H2O + H+ => 2,2-Difluorodeoxyuridine + Ammonium | cytoplasm | - | 420890.5.1166.peg | -
NZP_NR: Nitrazepam Microbiota nitroreduction | 3 H+ + 3 NADPH + Nitrazepam, Benzalin, Neozepam <=> 7-Amino Nitrozepam + 2 H2O + 3 NADP+ | cytoplasm | - | 420890.5.95.peg | -

Genes: 420890.5.95.peg, 420890.5.1166.peg